One subsystem of 2702.446 (emmamglass/bacterialvaginosis_interactions), a genome-scale metabolic model of Gardnerella vaginalis: 8 reactions and 7 genes.
The model file names no subsystems; reactions are grouped by the subsystem or pathway that their identifiers have in BiGG, VMH, KEGG or MetaCyc, so a group may be only a fragment of its pathway.
The model names genes by KEGG entries, such as gva:HMPREF0424_1234. These are probably homologs, not this organism's own genes.

reaction | equation | compartment | EC | gene rule | PMID
1.1.1.8-RXN | Glycerol-3-phosphate + NAD <=> NADH + H+ + Glycerone-phosphate | cytosol | 1.1.1.8, 1.1.1.94 | gva:HMPREF0424_1234 | -
Glycerol-3-Phosphate Dehydrogenase (Nad(P)+)-(Nadp) | NADP + Glycerol-3-phosphate <=> NADPH + H+ + Glycerone-phosphate | cytosol | 1.1.1.94 | gva:HMPREF0424_1234 | -
cardiolipin synthase | 2 Phosphatidylglycerol <=> Glycerol + Cardiolipin | cytosol | 2.7.8.- | xph:XppCFBP6546_13635 | -
Cdp-Diacylglycerol:Phosphatidylglycerol 3-Phosphatidyltransferase | CDP-diacylglycerol + Phosphatidylglycerol <=> Cardiolipin + CMP + H+ | cytosol | 2.7.8.- | gva:HMPREF0424_0802 | -
CTP:phosphatidate cytidyltransferase | CTP + 1,2-diacyl-sn-glycerol 3-phosphate <=> CDP-diacylglycerol + PPi | cytosol | 2.7.7.41 | gva:HMPREF0424_0805 | -
CDPdiacylglycerol:sn-glycerol-3-phosphate 3-phosphatidyltransferase | Glycerol-3-phosphate + CDP-diacylglycerol <=> Phosphatidylglycerophosphate + CMP + H+ | cytosol | 2.7.8.5 | gva:HMPREF0424_1023 or gva:HMPREF0424_0840 | -
Phsophatidyl-L-serine carboxy-lyase | ps_BS + H+ <=> Phosphatidylethanolamine + CO2 | cytosol | 4.1.1.65 | tts:Ththe16_1193 | -
CTP:sn-glycerol-3-phosphate cytidylyltransferase | CTP + Glycerol-3-phosphate <=> CDPglycerol + PPi | cytosol | 2.7.7.39 | - | -

Genes: gva:HMPREF0424_1234, xph:XppCFBP6546_13635, gva:HMPREF0424_0805, gva:HMPREF0424_1023, gva:HMPREF0424_0840, tts:Ththe16_1193, gva:HMPREF0424_0802

Subsystem: Glycerophospholipid metabolism